MegaModel for ASV00289;seqs=86263;samples=412 from 1 members (ModelSEED/MicrobiomeNotebooks): Butanoate metabolism
Organism: an organism or community that the file does not name
14 reactions and 17 genes.
The model file names no subsystems; reactions are grouped by the subsystem or pathway that their identifiers have in BiGG, VMH, KEGG or MetaCyc, so a group may be only a fragment of its pathway.

- 4-Hydroxybutyryl-CoA ⇌ 3-Butenoyl-CoA + H2O in the cytosol. 3-hydroxybutyryl-CoA dehydratase (EC 4.2.1.55), encoded by BBD37_RS05090. MetaNetX MNXR9004.
- 3-Butenoyl-CoA ⇌ crotonoyl-CoA(4-) in the cytosol. Vinylacetyl-CoA delta3-delta2-isomerase (EC 5.3.3.3), encoded by BBD37_RS05090. MetaNetX MNXR6253.
- crotonoyl-CoA(4-) + H+ + NADH → Butanoyl-CoA + NAD+ in the cytosol. acyl-CoA dehydrogenase (butanoyl-CoA), encoded by BBD37_RS05135 or BBD37_RS10370.
- Acetoacetate + Butanoyl-CoA ⇌ Butyrate + Acetoacetyl-CoA in the cytosol. butyrate---acetoacetate CoA-transferase (EC 2.8.3.9), encoded by BBD37_RS12195 or BBD37_RS12200. MetaNetX MNXR8348.
- Acetate + Acetoacetyl-CoA ⇌ Acetoacetate + Acetyl-CoA in the cytosol. Acetyl-CoA:acetoacetyl-CoA transferase, reversible (EC 2.8.3.8), encoded by unknown gene and (BBD37_RS08545 or BBD37_RS10310). MetaNetX MNXR340.
- (R)-Acetoin + CoA + NAD+ ⇌ Acetaldehyde + Acetyl-CoA + H+ + NADH in the cytosol. acetoin dehydrogenase complex (EC 2.3.1.190), encoded by (BBD37_RS10225 or BBD37_RS10405 or BBD37_RS12035) and unknown gene and (BBD37_RS12040 or BBD37_RS10405 or BBD37_RS00845 or BBD37_RS10225) and BBD37_RS10400. MetaNetX MNXR9077.
- Acetoacetyl-CoA + H+ + NADPH → (S)-3-hydroxybutanoyl-CoA(4-) + NADP+ in the cytosol. acetoacetyl-CoA reductase reversible, encoded by BBD37_RS12180 or BBD37_RS10290.
- (S)-3-hydroxybutanoyl-CoA(4-) ⇌ (R)-3-hydroxybutanoyl-CoA(4-) in the cytosol. (S)-3-Hydroxybutanoyl-coa[c] 3-epimerase (EC 5.1.2.3), no gene assigned. MetaNetX MNXR6494.
- Acetate + Butanoyl-CoA → Acetyl-CoA + Butyrate in the cytosol. Butyryl-CoA:acetate CoA-transferase (EC 2.8.3.8), no gene assigned.
- Oxidized ferredoxin + crotonoyl-CoA(4-) + 2 H+ + 2 NADH ⇌ Reduced ferredoxin + Butanoyl-CoA + 2 NAD+ in the cytosol. Conversion of crotonoyl-CoA to butyryl-CoA by Bcd-Etf complex, no gene assigned.
- Reduced ferredoxin [cytosol] + NAD+ [cytosol] ⇌ Oxidized ferredoxin [cytosol] + H+ [extracellular space] + NADH [cytosol]. Ferredoxin:NAD oxidoreductase, generating a proton motive force (EC 1.18.1.3), no gene assigned.
- 4-Hydroxybutanoate + NAD+ ⇌ Succinic semialdehyde + H+ + NADH in the cytosol. 4-Hydroxybutanoate:NAD+ oxidoreductase (EC 1.1.1.61), encoded by BBD37_RS05110. MetaNetX MNXR5495.
- R R 2 3 Butanediol + NAD+ ⇌ (R)-Acetoin + H+ + NADH in the cytosol. R R butanediol dehydrogenase (EC 1.1.1.4), encoded by BBD37_RS08210. MetaNetX MNXR79587.
- (S,S)-2,3-Butanediol + NAD+ ⇌ (S)-Acetoin + H+ + NADH in the cytosol. (S,S)-Butane-2,3-diol:NAD+ oxidoreductase (EC 1.1.1.76), encoded by BBD37_RS08210. MetaNetX MNXR7182.

Genes: BBD37_RS05090, BBD37_RS05110, BBD37_RS08545, BBD37_RS10310, BBD37_RS05135, BBD37_RS10370, BBD37_RS10225, BBD37_RS10405, BBD37_RS12035, BBD37_RS12040, BBD37_RS00845, BBD37_RS10400, BBD37_RS12195, BBD37_RS12200, BBD37_RS08210, BBD37_RS12180, BBD37_RS10290